One subsystem of 1313.39228 (emmamglass/PATHGENN), a genome-scale metabolic model of an organism or community that the file does not name: 4 reactions and 11 genes.
The model file names no subsystems; reactions are grouped by the subsystem or pathway that their identifiers have in BiGG, VMH, KEGG or MetaCyc, so a group may be only a fragment of its pathway.
Identifiers like afs:AFR_14945 are KEGG genes, often of other species, which seem to stand in for this genome's matching genes.

1. Digalactosylceramide galactohydrolase, EC 3.2.1.22
   Digalactosylceramide + H2O <-> beta D-Galactose + Cerebroside  (cytosol)
   Genes: afs:AFR_14945 or snx:SPNOXC19060 or spd:SPD_1678

2. Acylneuraminyl hydrolase, EC 3.2.1.18
   5-acetamido-3,5-dideoxy-D-glycero-beta-D-galacto-non-2-ulopyranosonate + Cerebroside <-> GM4 + H2O  (cytosol)
   Genes: spn:SP_1687 or snv:SPNINV200_15140 or smb:smi_0601

3. Sulfatide sulfohydrolase, EC 3.1.6.1, 3.1.6.8
   Sulfatide + H2O <-> Sulfate + H+ + Cerebroside  (cytosol)
   Genes: sni:INV104_15470 or vir:X953_15095

4. R06099, EC 3.2.1.23
   LacCer + H2O <-> Glucocerebroside + alpha-D-Galactose  (cytosol)
   Genes: snb:SP670_0704 or tep:TepRe1_0750 or stv:V470_03170

Genes: afs:AFR_14945, snx:SPNOXC19060, spd:SPD_1678, spn:SP_1687, snv:SPNINV200_15140, smb:smi_0601, sni:INV104_15470, vir:X953_15095, snb:SP670_0704, tep:TepRe1_0750, stv:V470_03170

Subsystem: Sphingolipid metabolism